EMBL GEMs Eubacterium ramulus ATCC 29099, a genome-scale metabolic model of Eubacterium ramulus ATCC 29099: subsystems with one or two reactions
The model file names no subsystems; reactions are grouped by the subsystem or pathway that their identifiers have in BiGG, VMH, KEGG or MetaCyc, so a group may be only a fragment of its pathway.

Benzoate degradation
1. 3-oxoadipyl-CoA thiolase (3OXCOAT), EC 2.3.1.174
   Coenzyme A + 3-Oxoadipyl-CoA → Acetyl-CoA + Succinyl-CoA  (cytosol)
   Genes: ACIRUQ_RS02590 [WP_021740764_1]

Fatty Acid Degradation
1. Acyl-CoA dehydrogenase (butanoyl-CoA) (ACOAD1), EC 1.3.99.2
   Crotonoyl-CoA + H+ + Nicotinamide adenine dinucleotide - reduced → Butanoyl-CoA + Nicotinamide adenine dinucleotide  (cytosol)
   Genes: WP_044963783.1
2. Acyl-CoA dehydrogenase (hexanoyl-CoA) (ACOAD2), EC 1.3.1.44
   H+ + Trans-Hex-2-enoyl-CoA + Nicotinamide adenine dinucleotide - reduced → Hexanoyl-CoA (n-C6:0CoA) + Nicotinamide adenine dinucleotide  (cytosol)
   Genes: WP_044963783.1

Propanoate metabolism
1. Acetyl-CoA synthase (propionate) (ACS2), EC 6.2.1.17
   ATP + Coenzyme A + Propionate (n-C3:0) → AMP + Propanoyl-CoA + Diphosphate  (cytosol)
   Genes: WP_021739021.1
2. Propionyl-CoA carboxylase (PPCOAC), EC 6.4.1.3
   ATP + Bicarbonate + Propanoyl-CoA → ADP + H+ + (S)-Methylmalonyl-CoA + Phosphate  (cytosol)
   Genes: WP_021739500.1

Nucleotides
1. Adenylate kinase (d form) (ADKd)
   DAMP + DATP ⇌ 2 DADP  (cytosol)
   Genes: WP_044963602.1
2. Sulfate adenylyltransferase (SADT), EC 2.7.7.4
   ATP + H+ + Sulfate → Adenosine 5'-phosphosulfate + Diphosphate  (cytosol)
   Genes: cysD [WP_021740658_1] and WP_021740659.1

Thiamine metabolism
1. 4 amino 5 hydroxymethyl 2 methylpyrimidine synthetase (AHMMPS)
   5-amino-1-(5-phospho-D-ribosyl)imidazole + 2 H+ → 4-Amino-5-hydroxymethyl-2-methylpyrimidine + Glycolaldehyde + Phosphate  (cytosol)
   Genes: thiC [WP_021739452_1]
2. Thiaminase (TMN), EC 3.5.99.2
   H2O + Thiamin → 4-Amino-5-hydroxymethyl-2-methylpyrimidine + 4-Methyl-5-(2-hydroxyethyl)-thiazole + H+  (cytosol)

Glycerolipid metabolism
1. Alcohol dehydrogenase  glycerol  NADP (ALCD19y), EC 1.1.1.72
   D-Glyceraldehyde + H+ + Nicotinamide adenine dinucleotide phosphate - reduced → Glycerol + Nicotinamide adenine dinucleotide phosphate  (cytosol)
   Genes: WP_044963528.1

Starch metabolism
1. Amylose hydrolysis by alpha-1,4-amylase (AMYLe)
   199 H2O + Amylose (n=300 repeat units, alpha-1,4-glc) → 100 D-Glucose + 100 Maltose  (extracellular space)
   Genes: WP_044964409.1

Phenylalanine, tyrosine and tryptophan biosynthesis
1. Anthranilate synthase 2 (ANS2), EC 4.1.3.27
   Chorismate + Ammonium → Anthranilate + H+ + H2O + Pyruvate  (cytosol)
   Genes: ACIRUQ_RS07420 [WP_021740095_1] and WP_049946841.1

Aromatic Compound degradation
1. Benzoate CoA ligase (BCOALIG), EC 6.2.1.25
   ATP + Coenzyme A + 4 H+ + Benzoate → AMP + Diphosphate + Benzoyl-CoA  (cytosol)
2. Benzoylsuccinyl-CoA thiolase (BSCT)
   Coenzyme A + 4 H+ + O-Succinylbenzoyl-CoA ⇌ Succinyl-CoA + Benzoyl-CoA  (cytosol)

Starch and sucrose metabolism
1. Beta-glucosidase (BGLA), EC 3.2.1.74
   H2O + Cellobiose → 2 D-Glucose  (cytosol)
   Genes: WP_021740547.1
2. Alpha glucosidase (MALT), EC 3.2.1.20
   H2O + Maltose → 2 D-Glucose  (cytosol)
   Genes: WP_021737520.1 or ACIRUQ_RS01920 [WP_044962538_1]

Coenzymes and prosthetic groups
1. Biotin synthase (BTS_1), EC 2.8.1.6
   Dethiobiotin + 2 Sulfur → Biotin + H+ + Hydrogen sulfide  (cytosol)
   Genes: WP_021737882.1

Cellulose Metabolism
1. Celluase (CELASE2)
   2 H2O + Cellulose (n=6 repeating units) → 3 Cellobiose  (cytosol)

Pyrimidine metabolism
1. DCMP deaminase (DCMPDA), EC 3.5.4.12
   DCMP + H+ + H2O ⇌ DUMP + Ammonium  (cytosol)
   Genes: WP_044964699.1
2. Pyrimidine-nucleoside phosphorylase (cytosine) (PYNP1), EC 2.4.2.2
   Cytosine + Alpha-D-Ribose 1-phosphate → Cytidine + Phosphate  (cytosol)

Secondary transporters
1. 2-dehydro-3-deoxy-D-gluconate transport via proton symport, reversible (DDGLCNt2r)
   2-Dehydro-3-deoxy-D-gluconate [extracellular space] + H+ [extracellular space] ⇌ 2-Dehydro-3-deoxy-D-gluconate [cytosol] + H+ [cytosol]
2. D sorbitol transport in via proton symport (SBTt2)
   H+ [extracellular space] + D-Sorbitol [extracellular space] → H+ [cytosol] + D-Sorbitol [cytosol]
   Genes: ACIRUQ_RS02050 [WP_021739673_1]

Folate biosynthesis
1. Dihydroneopterin aldolase (DHNPA_1)
   Dihydroneopterin → Glycolaldehyde + 2 Amino 4 hydroxy 6 hydroxymethyl 7 8 dihydropteridine  (cytosol)
   Genes: folK [WP_021739528_1]
2. Dihydropteroate synthase (DHPS)
   4-Aminobenzoate + 2 Amino 4 hydroxy 6 hydroxymethyl 7 8 dihydropteridine → Dihydropteroate + H2O  (cytosol)
   Genes: WP_021739529.1

Phenylacetyl-CoA pathway
1. 1,2-Dihydroxy-1,2-dihydrophenylacetyl-CoA Hydratase/Isomerase/Ketothiolase complex (DHPACCOAHIT)
   Coenzyme A + 2 H2O + 1,2-Dihydroxy-1,2-dihydrophenylacetyl-CoA → (3S)-3-Hydroxyadipyl-CoA + Acetyl-CoA + H+ + H2  (cytosol)

Riboflavin metabolism
1. GTP cyclohydrolase II (GTPCII)
   GTP + 3 H2O → Formate + 2 H+ + Diphosphate + 2 5 Diamino 6 hydroxy 4 5 phosphoribosylamino pyrimidine  (cytosol)
   Genes: ACIRUQ_RS14425 [WP_022036381_1]
2. Diaminohydroxyphosphoribosylaminopyrimidine deaminase (DHPPDA)
   H+ + H2O + 2 5 Diamino 6 hydroxy 4 5 phosphoribosylamino pyrimidine → 5-Amino-6-(5'-phosphoribosylamino)uracil + Ammonium  (cytosol)
   Genes: ribD [WP_081695189_1]

Polyprenyl Metabolism
1. Decaprenyl synthase (DPPS), EC 2.5.1.91
   Farnesyl diphosphate + 7 Isopentenyl diphosphate → 7 Diphosphate + All trans Decaprenyl diphosphate  (cytosol)
   Genes: WP_044963486.1
2. Undecaprenyl-diphosphate synthase (UDPDPS)
   Isopentenyl diphosphate + All trans Decaprenyl diphosphate → Diphosphate + Undecaprenyl diphosphate  (cytosol)
   Genes: WP_044963486.1

Fructose and mannose metabolism
1. D Fructose 1 phosphate D glyceraldehyde 3 phosphate lyase (FBA2), EC 4.1.2.13
   D-Fructose 1-phosphate ⇌ Dihydroxyacetone phosphate + D-Glyceraldehyde  (cytosol)
   Genes: WP_044962428.1
2. D sorbitol dehydrogenase  D fructose producing (SBTD_D2), EC 1.1.1.15
   Nicotinamide adenine dinucleotide + D-Sorbitol → D-Fructose + H+ + Nicotinamide adenine dinucleotide - reduced  (cytosol)
   Genes: ACIRUQ_RS10350 [WP_022036263_1]

Wood Ljungadhl Pathway
1. Formate Dehydrogenase(Ferredoxin dependent) (FDH7)
   CO2 + H+ + Ferredoxin (reduced form 4:2) → Formate + Ferredoxin (oxidized form 4:2)  (cytosol)
   Genes: WP_021737711.1

Putative Transporters
1. 4-aminobutyrate/glutamate antiport (GLUABUTt7)
   4-Aminobutanoate [cytosol] + L-Glutamate [extracellular space] ⇌ L-Glutamate [cytosol] + 4-Aminobutanoate [extracellular space]
2. 3-hydroxycinnamic acid transport via proton symport, reversible (HCINNMt2r)
   3-hydroxycinnamic acid [extracellular space] + H+ [extracellular space] ⇌ 3-hydroxycinnamic acid [cytosol] + H+ [cytosol]

Glyoxylate Metabolism
1. Glycerate kinase (GLYCK), EC 2.7.1.31
   ATP + (R)-Glycerate → 3-Phospho-D-glycerate + ADP + H+  (cytosol)

Glycogen Metabolism
1. Glycogen hydrolysis by samylases (GLYCOe)
   1124 H2O + Glycogen (n=1500 repeat units) (glc alpha 1,4/6 glc) → 750 D-Glucose + 375 Maltose  (extracellular space)
   Genes: WP_044964409.1

Glyoxylate and dicarboxylate metabolism
1. Glycolate oxidase (GLYCTO1), EC 1.1.3.15
   Glycolate + O2 → Glyoxylate + Hydrogen peroxide  (cytosol)
   Genes: WP_044962755.1
2. Serine-glyoxilate aminotransferase (SPT_syn), EC 2.6.1.45
   Glyoxylate + L-Serine ⇌ Glycine + Hydroxypyruvate  (cytosol)

Nitrite metabolism
1. Hydroxylamine reductase (HAMR), EC 1.7.99.1
   2 H+ + Nicotinamide adenine dinucleotide - reduced + Hydroxylamine → H2O + Nicotinamide adenine dinucleotide + Ammonium  (cytosol)
   Genes: WP_044963991.1

Transport, Outer Membrane
1. 4-hydroxyphenylacetate transport via diffusion (extracellular to periplasm) (HPAtex)
   4-Hydroxyphenylacetate [extracellular space] ⇌ 4-Hydroxyphenylacetate [periplasm]
   Genes: WP_021740526.1

Central Metabolism
1. Inositol 2-dehydrogenase (INS2D), EC 1.1.1.18
   Myo-Inositol + Nicotinamide adenine dinucleotide → H+ + Nicotinamide adenine dinucleotide - reduced + 2-Inosose  (cytosol)
   Genes: WP_021739825.1
2. Pyruvate,phosphate dikinase. (PPDK), EC 2.7.9.1
   ATP + Phosphate + Pyruvate → AMP + H+ + Phosphoenolpyruvate + Diphosphate  (cytosol)
   Genes: WP_021739610.1

Murein Recycling
1. L-alanyl-gamma-L-glutamate peptidase (LALGP), EC 3.4.13.18
   L-alanine-L-glutamate + H2O → L-Alanine + L-Glutamate  (cytosol)
   Genes: WP_044963773.1

Photosynthesis
1. Mehler reaction (MEHLER), EC 1.6.3.2
   H+ + Nicotinamide adenine dinucleotide phosphate - reduced + 0.5 O2 → H2O + Nicotinamide adenine dinucleotide phosphate  (cytosol)
   Genes: WP_044963101.1

Sulfur metabolism
1. Metanesulfonate reductase  NADPH2 (MSULR), EC 1.8.2.2
   3 H2O + 3 Nicotinamide adenine dinucleotide phosphate + Methanethiol ⇌ 4 H+ + Methanesulfonate + 3 Nicotinamide adenine dinucleotide phosphate - reduced  (cytosol)

Nicotinate and nicotinamide metabolism
1. NAPRTase (NAPRT), EC 2.4.2.11
   H+ + Nicotinate + 5-Phospho-alpha-D-ribose 1-diphosphate → Nicotinate D-ribonucleotide + Diphosphate  (cytosol)
   Genes: ACIRUQ_RS09060 [WP_022036184_1]

Biomass and maintenance functions
1. Nucleoside-triphosphatase (ATP) (NTP1), EC 3.6.4.9
   ATP + H2O → ADP + H+ + Phosphate  (cytosol)
   Genes: WP_021737503.1 or WP_021739475.1 or WP_021740108.1 or WP_021740515.1
2. ATP maintenance requirement (ATPM), EC 3.6.1.15, 3.6.1.3, 3.6.1.5
   ATP + H2O → ADP + H+ + Phosphate  (cytosol)
   Genes: none (spontaneous)

Nitrate Reduction Pathway
1. Nitrite Reductase (hydroxylamine forming) (NTRIR5)
   5 H+ + Nitrite + 2 Ferredoxin (reduced form 4:2) → H2O + 2 Ferredoxin (oxidized form 4:2) + Hydroxylamine  (cytosol)

Aromatic Acid Breakdown
1. Phenylacetic acid transport via outer membrane porin (PACt1)
   Phenylacetic acid [extracellular space] ⇌ Phenylacetic acid [periplasm]
   Genes: WP_021740526.1

TCA cycle
1. Pyruvate carboxylase (PC), EC 6.4.1.1
   ATP + Bicarbonate + Pyruvate → ADP + H+ + Oxaloacetate + Phosphate  (cytosol)
   Genes: WP_021737681.1 or WP_021739498.1 or (WP_021739514.1 and WP_044963745.1)

Phenylalanine metabolism
1. Phenylacetyl-CoA oxygenase/reductase (PHACOAOR)
   H2 + O2 + Phenylacetyl-CoA → 1,2-Dihydroxy-1,2-dihydrophenylacetyl-CoA  (cytosol)

Respiration
1. Polyphosphate kinase (PPK2r)
   ATP + Diphosphate → ADP + Inorganic triphosphate  (cytosol)
   Genes: WP_081695275.1
2. Polyphosphate kinase (PPKr)
   ATP + Phosphate → ADP + Diphosphate  (cytosol)
   Genes: WP_081695275.1

Nucleotides and nucleic acids
1. Phosphoribosylaminoimidazole synthetase (PRAIS_1), EC 6.3.3.1
   ATP + 2-(Formamido)-N1-(5-phospho-D-ribosyl)acetamidine → ADP + 5-amino-1-(5-phospho-D-ribosyl)imidazole + H+ + Phosphate  (cytosol)
   Genes: purM [WP_021739586_1]

ATP-driven transport
1. Raffinose transport via ABC system (import) (RAFFabc)
   ATP [cytosol] + H2O [cytosol] + Raffinose [extracellular space] → ADP [cytosol] + H+ [cytosol] + Phosphate [cytosol] + Raffinose [cytosol]

Raffinose Metabolism
1. Raffinose hydrolyzing enzyme (RAFH), EC 3.2.1.26
   H2O + Raffinose → D-Fructose + Melibiose  (cytosol)
   Genes: ACIRUQ_RS01950 [WP_044963961_1]

Alternate Carbon source
1. Raffinose hydrolase (RAFHpp), EC 3.2.1.26
   H2O + Raffinose → D-Fructose + Melibiose  (periplasm)
   Genes: ACIRUQ_RS01950 [WP_044963961_1]

Glycogen and sucrose metabolism
1. Sucrose phosphate synthase (SPS), EC 2.4.1.14
   D-Fructose 6-phosphate + UDPglucose → H+ + Sucrose 6-phosphate + UDP  (cytosol)

SUCC transport
1. Succinate transport via ABC system (SUCCabc)
   ATP [cytosol] + H2O [cytosol] + Succinate [extracellular space] → ADP [cytosol] + H+ [cytosol] + Phosphate [cytosol] + Succinate [cytosol]
   Genes: WP_021738586.1

FUM transport
1. Succinate:fumarate antiporter (SUCFUMt)
   Succinate [cytosol] + Fumarate [extracellular space] ⇌ Fumarate [cytosol] + Succinate [extracellular space]

Cofactor and Prosthetic Group Metabolism
1. Hydrogen peroxide reductase (thioredoxin) (THIORDXi), EC 1.11.1.16
   Hydrogen peroxide + Reduced thioredoxin → 2 H2O + Oxidized thioredoxin  (cytosol)
   Genes: (bcp [WP_021737556_1] and trxA [WP_021737562_1]) or (bcp [WP_021737556_1] and WP_021737887.1)

Glycine, serine, alanine, and threonine metabolism
1. L-allo-Threonine Aldolase (THRA2i), EC 4.1.2.5
   L-Allo-threonine → Acetaldehyde + Glycine  (cytosol)
   Genes: WP_021738422.1
2. Threonine aldolase (THRAi), EC 4.1.2.5
   L-Threonine → Acetaldehyde + Glycine  (cytosol)
   Genes: WP_021738422.1 or WP_021740775.1

Tryptophan metabolism
1. Tryptophan transaminase (TRPTA), EC 2.6.1.27
   2-Oxoglutarate + L-Tryptophan ⇌ L-Glutamate + Indolepyruvate  (cytosol)
   Genes: WP_021737859.1 or ACIRUQ_RS15475 [WP_021738945_1] or ACIRUQ_RS08525 [WP_021739214_1]

Aminosugar metabolism
1. UDP-N-acetyl-D-glucosamine 2-epimerase (Hydrolysis) (UAG2EMA), EC 5.1.3.7
   H2O + UDP-N-acetyl-D-glucosamine → N-Acetyl-D-mannosamine + H+ + UDP  (cytosol)